Unsaturated Fatty Acid Biosynthesis; Biotin Biosynthesis in an organism or community that the file does not name
Subsystem of 2015_09_11_model (marichards/methanococcus), a genome-scale metabolic model of an organism or community that the file does not name. It holds 10 reactions and 1 gene.

reaction | equation | compartment | EC | gene rule | PMID
rxn05249_c0: FACOAL150(ISO) | H + CoA + ATP + fa3 -> PPi + AMP + Iso C150 CoA C36H60N7O17P3S1 | cytosol | 6.2.1.3 | mmp0566 | -
rxn05250_c0: FACOAL160(ISO) | H + CoA + ATP + fa6 -> PPi + AMP + Iso C160 CoA C37H62N7O17P3S1 | cytosol | 6.2.1.3 | mmp0566 | -
rxn05252_c0: FACOAL170(ISO) | H + CoA + ATP + fa11 -> PPi + AMP + Iso C170 CoA C38H64N7O17P3S1 | cytosol | 6.2.1.3 | mmp0566 | -
rxn09449_c0: fatty-acid--CoA ligase (octadecanoate) | H + CoA + ATP + Octadecanoate (n-C18:0) -> PPi + AMP + Stearyl CoA n C180CoA C39H66N7O17P3S | cytosol | 6.2.1.3 | mmp0566 | -
rxn05247_c0: FACOAL140(ISO) | H + CoA + ATP + fa1 -> PPi + AMP + Iso C140 CoA C35H58N7O17P3S1 | cytosol | 6.2.1.3 | mmp0566 | -
rxn05248_c0: FACOAL150(anteiso) | H + CoA + ATP + fa4 -> PPi + AMP + Anteiso C150 CoA C36H60N7O17P3S1 | cytosol | 6.2.1.3 | mmp0566 | -
rxn05251_c0: FACOAL170(anteiso) | H + CoA + ATP + fa12 -> PPi + AMP + Anteiso C170 CoA C38H64N7O17P3S1 | cytosol | 6.2.1.3 | mmp0566 | -
rxn05736_c0: fatty-acid--CoA ligase (tetradecanoate) | H + CoA + ATP + Myristic_acid -> PPi + AMP + Myristoyl-CoA | cytosol | 6.2.1.3 | mmp0566 | -
rxn09448_c0: fatty-acid--CoA ligase (octadecenoate) | H + CoA + ATP + octadecenoate -> PPi + AMP + Octadecenoyl-CoA | cytosol | 6.2.1.3 | mmp0566 | -
rxn09450_c0: fatty-acid--CoA ligase (hexadecenoate), peroxisomal | H + CoA + ATP + hexadecenoate -> PPi + AMP + Hexadecenoyl-CoA | cytosol | 6.2.1.3 | mmp0566 | -